blankName (saracardoso/Metabolic_Models): Transport reactions (part 1 of 21)
Organism: Homo sapiens
4034 reactions and 586 genes.

1. MAR07294
   glucosyl-(alpha-D-mannosyl)6-beta-D-mannosyl-diacetylchitobiosyl-L-asparagine (protein) [endoplasmic reticulum] => glucosyl-(alpha-D-mannosyl)6-beta-D-mannosyl-diacetylchitobiosyl-L-asparagine (protein) [Golgi apparatus]

2. MAR07295
   (alpha-D-Glucosyl)3-(alpha-D-mannosyl)8-beta-D-mannosyl-diacetylchitobiosyl-L-asparagine (protein) [endoplasmic reticulum] => (alpha-D-Glucosyl)3-(alpha-D-mannosyl)8-beta-D-mannosyl-diacetylchitobiosyl-L-asparagine (protein) [Golgi apparatus] Closed in the default model.

3. MAR07296
   (alpha-D-Glucosyl)2-(alpha-D-mannosyl)8-beta-D-mannosyl-diacetylchitobiosyl-L-asparagine (protein) [endoplasmic reticulum] => (alpha-D-Glucosyl)2-(alpha-D-mannosyl)8-beta-D-mannosyl-diacetylchitobiosyl-L-asparagine (protein) [Golgi apparatus] Closed in the default model.

4. MAR07297
   (alpha-D-Glucosyl)-(alpha-D-mannosyl)8-beta-D-mannosyl-diacetylchitobiosyl-L-asparagine (protein) [endoplasmic reticulum] => (alpha-D-Glucosyl)-(alpha-D-mannosyl)8-beta-D-mannosyl-diacetylchitobiosyl-L-asparagine (protein) [Golgi apparatus] Closed in the default model.

5. MAR07298
   glucosyl-(alpha-D-mannosyl)7-beta-D-mannosyl-diacetylchitobiosyl-L-asparagine, isoform B (protein) [endoplasmic reticulum] => glucosyl-(alpha-D-mannosyl)7-beta-D-mannosyl-diacetylchitobiosyl-L-asparagine, isoform B (protein) [Golgi apparatus]

6. MAR07299
   glucosyl-(alpha-D-mannosyl)7-beta-D-mannosyl-diacetylchitobiosyl-L-asparagine, isoform C (protein) [endoplasmic reticulum] => glucosyl-(alpha-D-mannosyl)7-beta-D-mannosyl-diacetylchitobiosyl-L-asparagine, isoform C (protein) [Golgi apparatus] Closed in the default model.

7. MAR07300
   (alpha-D-mannosyl)7-beta-D-mannosyl-diacetylchitobiosyl-L-asparagine, isoform B (protein) [endoplasmic reticulum] => (alpha-D-mannosyl)7-beta-D-mannosyl-diacetylchitobiosyl-L-asparagine, isoform B (protein) [Golgi apparatus]

8. MAR02514
   (4Z,7Z,10Z,13Z,16Z,19Z)-docosahexaenoyl-CoA [cytosol] <=> (4Z,7Z,10Z,13Z,16Z,19Z)-docosahexaenoyl-CoA [peroxisome]

9. MAR02412
   (4Z,7Z,10Z,13Z,16Z)-docosapentaenoyl-CoA [cytosol] <=> (4Z,7Z,10Z,13Z,16Z)-docosapentaenoyl-CoA [peroxisome]

10. MAR03106
   acetyl-CoA [cytosol] <=> acetyl-CoA [peroxisome]

11. MAR03481
   phytanoyl-CoA [cytosol] <=> phytanoyl-CoA [peroxisome]
   Genes: SCP2

12. MAR03517
   4(R),8-dimethyl-nonanoyl-CoA [cytosol] <=> 4(R),8-dimethyl-nonanoyl-CoA [peroxisome]

13. MAR01619, EC 6.2.1.7
   3alpha,7alpha,12alpha-trihydroxy-5beta-cholestanate [cytosol] <=> 3alpha,7alpha,12alpha-trihydroxy-5beta-cholestanate [endoplasmic reticulum]
   Genes: SLC27A5 or SLC27A2
   Evidence: PMID 12543708

14. MAR01620, EC 6.2.1.7
   3alpha,7alpha,12alpha-trihydroxy-5beta-cholestanate [cytosol] <=> 3alpha,7alpha,12alpha-trihydroxy-5beta-cholestanate [mitochondria]
   Genes: SLC27A5 or SLC27A2
   Evidence: PMID 12543708

15. Lipid, Flip-Flop Intracellular Transport, EC 2.3.1.21
   3alpha,7alpha,12alpha-trihydroxy-5beta-cholestanate [mitochondria] <=> 3alpha,7alpha,12alpha-trihydroxy-5beta-cholestanate [peroxisome]
   Evidence: PMID 12840657

16. MAR01622
   3alpha,7alpha,12alpha-trihydroxy-5beta-cholestanate [cytosol] + ATP [cytosol] + H2O [cytosol] => 3alpha,7alpha,12alpha-trihydroxy-5beta-cholestanate [peroxisome] + ADP [cytosol] + H+ [cytosol] + Pi [cytosol]
   Genes: ABCD3
   Evidence: PMID 17173541

17. MAR01623
   3alpha,7alpha,12alpha-trihydroxy-5beta-cholestanate [cytosol] => 3alpha,7alpha,12alpha-trihydroxy-5beta-cholestanate [peroxisome] Closed in the default model.

18. MAR01629, EC 1.14.13.95
   25(R)THCA-CoA [cytosol] <=> 25(R)THCA-CoA [peroxisome]
   Genes: CYP8B1
   Evidence: PMID 12543708

19. MAR01630, EC 1.14.13.95
   25(R)THCA-CoA [cytosol] <=> 25(R)THCA-CoA [mitochondria]
   Genes: CYP8B1
   Evidence: PMID 12543708

20. MAR01631, EC 1.14.13.95
   25(R)THCA-CoA [cytosol] <=> 25(R)THCA-CoA [endoplasmic reticulum]
   Genes: CYP8B1
   Evidence: PMID 12543708

21. Postulated Transport Reaction
   25(R)THCA-CoA [endoplasmic reticulum] + ATP [endoplasmic reticulum] + H2O [endoplasmic reticulum] => 25(R)THCA-CoA [peroxisome] + ADP [endoplasmic reticulum] + H+ [endoplasmic reticulum] + Pi [endoplasmic reticulum]
   Evidence: PMID 12543708, 17034878 Closed in the default model.

22. MAR01665, EC 6.2.1.7
   cholate [peroxisome] => cholate [cytosol]
   Genes: SLC27A5 or SLC27A2
   Evidence: PMID 12543708

23. MAR01850
   cholate [cytosol] => cholate [endoplasmic reticulum]
   Evidence: PMID 15975683 Closed in the default model.

24. MAR08658
   ATP [cytosol] + cholate [cytosol] + H2O [cytosol] => ADP [cytosol] + cholate [extracellular] + H+ [cytosol] + Pi [cytosol]
   Genes: ABCB11 or ABCC3 Closed in the default model.

25. MAR08659
   cholate [extracellular] + HCO3- [cytosol] => cholate [cytosol] + HCO3- [extracellular]
   Genes: SLCO1A2 or SLCO1B3 or SLCO1B1 Closed in the default model.

26. MAR06060
   GSH [cytosol] + HCO3- [cytosol] + lithocholate [extracellular] <=> GSH [extracellular] + HCO3- [extracellular] + lithocholate [cytosol]
   Genes: SLCO1A2 and SLCO1B3
   Evidence: PMID 11076394, 11076396, 14579113

27. MAR06063
   GSH [cytosol] + HCO3- [cytosol] + ursodeoxycholate [extracellular] <=> GSH [extracellular] + HCO3- [extracellular] + ursodeoxycholate [cytosol]
   Genes: SLCO1A2 and SLCO1B3
   Evidence: PMID 11076394, 11076396, 14579113

28. MAR06095
   bilirubin [extracellular] + GSH [cytosol] + HCO3- [cytosol] <=> bilirubin [cytosol] + GSH [extracellular] + HCO3- [extracellular]
   Genes: SLCO1A2 and SLCO1B3
   Evidence: PMID 11076394, 11076396, 14579113

29. MAR04765
   bilirubin [cytosol] <=> bilirubin [endoplasmic reticulum]
   Evidence: PMID 12883891, 12856180, 11023036, 1554704, 18021224, 4553030, 793184, 8725559, 8781017, 12739169

30. MAR05004
   bilirubin [cytosol] + Na+ [cytosol] => bilirubin [endoplasmic reticulum] + Na+ [endoplasmic reticulum]
   Genes: CP
   Evidence: PMID 11023036, 1554704, 18021224, 4553030, 8725559 Closed in the default model.

31. MAR06097
   GSH [cytosol] + HCO3- [cytosol] + thyroxine [extracellular] <=> GSH [extracellular] + HCO3- [extracellular] + thyroxine [cytosol]
   Genes: SLCO1A2 and SLCO1B3
   Evidence: PMID 11076394, 11076396, 14579113

32. MAR06099
   GSH [cytosol] + HCO3- [cytosol] + triiodothyronine [extracellular] <=> GSH [extracellular] + HCO3- [extracellular] + triiodothyronine [cytosol]
   Genes: SLCO1A2 and SLCO1B3
   Evidence: PMID 11076394, 11076396, 14579113

33. MAR06103
   GSH [cytosol] + HCO3- [cytosol] + leukotriene C4 [extracellular] <=> GSH [extracellular] + HCO3- [extracellular] + leukotriene C4 [cytosol]
   Genes: SLCO1B1
   Evidence: PMID 11076394, 11076396, 14579113

34. MAR06215
   GSH [cytosol] + HCO3- [cytosol] + serotonin [extracellular] <=> GSH [extracellular] + HCO3- [extracellular] + serotonin [cytosol]
   Genes: SLCO1A2 and SLCO1B3
   Evidence: PMID 14579113

35. MAR06219
   GSH [cytosol] + HCO3- [cytosol] + LTD4 [extracellular] <=> GSH [extracellular] + HCO3- [extracellular] + LTD4 [cytosol]
   Genes: SLCO2A1
   Evidence: PMID 11076394, 11076396, 14579113

36. MAR06220
   20-hydroxy-arachidonate [cytosol] + GSH [extracellular] + HCO3- [extracellular] => 20-hydroxy-arachidonate [extracellular] + GSH [cytosol] + HCO3- [cytosol]
   Genes: SLCO2A1
   Evidence: PMID 11076394, 11076396, 14579113 Closed in the default model.

37. MAR08771
   ATP [cytosol] + GSH [cytosol] + H2O [cytosol] => ADP [cytosol] + GSH [mitochondria] + H+ [cytosol] + Pi [cytosol] Closed in the default model.

38. MAR06391
   AKG [cytosol] + GSH [mitochondria] <=> AKG [mitochondria] + GSH [cytosol]
   Genes: SLC25A11
   Evidence: PMID 15845418

39. MAR08022
   AKG [cytosol] + L-2-aminoadipate [mitochondria] <=> AKG [mitochondria] + L-2-aminoadipate [cytosol]
   Genes: SLC25A21

40. MAR04237
   2-oxoadipate [cytosol] + AKG [mitochondria] => 2-oxoadipate [mitochondria] + AKG [cytosol]
   Genes: SLC25A21
   Evidence: PMID 14598172 Closed in the default model.

41. MAR06014
   AKG [cytosol] + pyruvate [extracellular] => AKG [extracellular] + pyruvate [cytosol]
   Genes: SLC16A8 or SLC16A6 or SLC16A7 or SLC16A3 or SLC16A1 or SLC16A4 or SLC16A5
   Evidence: PMID 12739169 Closed in the default model.

42. MAR04933
   AKG [extracellular] + Na+ [extracellular] => AKG [cytosol] + Na+ [cytosol]
   Genes: SLC25A19
   Evidence: PMID 11287335, 11327718

43. MAR06022
   acetate [extracellular] + AKG [cytosol] => acetate [cytosol] + AKG [extracellular]
   Genes: SLC16A8 or SLC16A6 or SLC16A7 or SLC16A3 or SLC16A1 or SLC16A4 or SLC16A5
   Evidence: PMID 12739169 Closed in the default model.

44. MAR06001
   acetate [cytosol] + acetoacetate [extracellular] => acetate [extracellular] + acetoacetate [cytosol]
   Genes: SLC16A8 or SLC16A6 or SLC16A7 or SLC16A3 or SLC16A1 or SLC16A4 or SLC16A5
   Evidence: PMID 12739169 Closed in the default model.

45. MAR04934
   acetate [extracellular] + Na+ [extracellular] => acetate [cytosol] + Na+ [cytosol]
   Evidence: PMID 12107270, 12739169, 12829793, 17245649, 18375207, 8476015, 8557697, 9786900 Closed in the default model.

46. MAR06015
   acetate [cytosol] + pyruvate [extracellular] <=> acetate [extracellular] + pyruvate [cytosol]
   Genes: SLC16A8 or SLC16A6 or SLC16A7 or SLC16A3 or SLC16A1 or SLC16A4 or SLC16A5
   Evidence: PMID 12739169

47. MAR04935
   acetate [extracellular] + H+ [extracellular] => acetate [cytosol] + H+ [cytosol]
   Genes: SLC16A8 or SLC16A6 or SLC16A7 or SLC16A3 or SLC16A1 or SLC16A4 or SLC16A5
   Evidence: PMID 12107270, 12739169, 12829793, 17173541, 17245649, 18305372, 18375207, 8476015, 8557697, 9651205, 9786900 Closed in the default model.

48. MAR06031
   acetate [cytosol] + formate [extracellular] => acetate [extracellular] + formate [cytosol]
   Genes: SLC16A8 or SLC16A6 or SLC16A7 or SLC16A3 or SLC16A1 or SLC16A4 or SLC16A5
   Evidence: PMID 12739169 Closed in the default model.

49. MAR06008
   2-hydroxybutyrate [cytosol] + acetate [extracellular] => 2-hydroxybutyrate [extracellular] + acetate [cytosol]
   Genes: SLC16A8 or SLC16A6 or SLC16A7 or SLC16A3 or SLC16A1 or SLC16A4 or SLC16A5
   Evidence: PMID 12739169 Closed in the default model.

50. MAR06007
   2-hydroxybutyrate [cytosol] + pyruvate [extracellular] <=> 2-hydroxybutyrate [extracellular] + pyruvate [cytosol]
   Genes: SLC16A8 or SLC16A6 or SLC16A7 or SLC16A3 or SLC16A1 or SLC16A4 or SLC16A5
   Evidence: PMID 12739169

51. MAR06054
   (R)-3-hydroxybutanoate [cytosol] + 2-hydroxybutyrate [extracellular] => (R)-3-hydroxybutanoate [extracellular] + 2-hydroxybutyrate [cytosol]
   Genes: SLC16A8 or SLC16A6 or SLC16A7 or SLC16A3 or SLC16A1 or SLC16A4 or SLC16A5
   Evidence: PMID 12739169 Closed in the default model.

52. MAR05018
   (R)-3-hydroxybutanoate [extracellular] + H+ [extracellular] => (R)-3-hydroxybutanoate [cytosol] + H+ [cytosol]
   Genes: SLC16A8 or SLC16A6 or SLC16A7 or SLC16A3 or SLC16A1 or SLC16A4 or SLC16A5
   Evidence: PMID 12739169, 18305372 Closed in the default model.

53. MAR06021
   (R)-3-hydroxybutanoate [cytosol] + pyruvate [extracellular] <=> (R)-3-hydroxybutanoate [extracellular] + pyruvate [cytosol]
   Genes: SLC16A8 or SLC16A6 or SLC16A7 or SLC16A3 or SLC16A1 or SLC16A4 or SLC16A5
   Evidence: PMID 12739169

54. MAR06016
   formate [cytosol] + pyruvate [extracellular] <=> formate [extracellular] + pyruvate [cytosol]
   Genes: SLC16A8 or SLC16A6 or SLC16A7 or SLC16A3 or SLC16A1 or SLC16A4 or SLC16A5
   Evidence: PMID 12739169

55. MAR06002
   acetoacetate [cytosol] + formate [extracellular] => acetoacetate [extracellular] + formate [cytosol]
   Genes: SLC16A8 or SLC16A6 or SLC16A7 or SLC16A3 or SLC16A1 or SLC16A4 or SLC16A5
   Evidence: PMID 12739169 Closed in the default model.

56. MAR04976
   acetoacetate [extracellular] + H+ [extracellular] => acetoacetate [cytosol] + H+ [cytosol]
   Genes: SLC16A8 or SLC16A6 or SLC16A7 or SLC16A3 or SLC16A1 or SLC16A4 or SLC16A5
   Evidence: PMID 12107270, 12739169, 12829793, 17173541, 17245649, 18305372, 18375207, 8476015, 8557697, 9786900 Closed in the default model.

57. MAR06000
   acetoacetate [cytosol] + pyruvate [extracellular] => acetoacetate [extracellular] + pyruvate [cytosol]
   Genes: SLC16A8 or SLC16A6 or SLC16A7 or SLC16A3 or SLC16A1 or SLC16A4 or SLC16A5
   Evidence: PMID 12739169 Closed in the default model.

58. MAR06004
   acetoacetate [extracellular] + L-lactate [cytosol] => acetoacetate [cytosol] + L-lactate [extracellular]
   Genes: SLC16A8 or SLC16A6 or SLC16A7 or SLC16A3 or SLC16A1 or SLC16A4 or SLC16A5
   Evidence: PMID 12739169 Closed in the default model.

59. MAR06003
   acetoacetate [cytosol] + propanoate [extracellular] => acetoacetate [extracellular] + propanoate [cytosol]
   Genes: SLC16A8 or SLC16A6 or SLC16A7 or SLC16A3 or SLC16A1 or SLC16A4 or SLC16A5
   Evidence: PMID 12739169 Closed in the default model.

60. MAR06005
   acetoacetate [cytosol] + retinoate [extracellular] <=> acetoacetate [extracellular] + retinoate [cytosol]
   Genes: SLC16A8 or SLC16A6 or SLC16A7 or SLC16A3 or SLC16A1 or SLC16A4 or SLC16A5
   Evidence: PMID 12739169

61. MAR06006
   2-hydroxybutyrate [cytosol] + acetoacetate [extracellular] => 2-hydroxybutyrate [extracellular] + acetoacetate [cytosol]
   Genes: SLC16A8 or SLC16A6 or SLC16A7 or SLC16A3 or SLC16A1 or SLC16A4 or SLC16A5
   Evidence: PMID 12739169 Closed in the default model.

62. MAR08075
   2-hydroxybutyrate [extracellular] + H+ [extracellular] => 2-hydroxybutyrate [cytosol] + H+ [cytosol]
   Genes: SLC16A7 or SLC16A3 or SLC16A1

63. MAR06009
   2-hydroxybutyrate [cytosol] + formate [extracellular] => 2-hydroxybutyrate [extracellular] + formate [cytosol]
   Genes: SLC16A8 or SLC16A6 or SLC16A7 or SLC16A3 or SLC16A1 or SLC16A4 or SLC16A5
   Evidence: PMID 12739169 Closed in the default model.

64. MAR06037
   formate [cytosol] + propanoate [extracellular] => formate [extracellular] + propanoate [cytosol]
   Genes: SLC16A8 or SLC16A6 or SLC16A7 or SLC16A3 or SLC16A1 or SLC16A4 or SLC16A5
   Evidence: PMID 12739169 Closed in the default model.

65. MAR06023
   AKG [cytosol] + formate [extracellular] => AKG [extracellular] + formate [cytosol]
   Genes: SLC16A8 or SLC16A6 or SLC16A7 or SLC16A3 or SLC16A1 or SLC16A4 or SLC16A5
   Evidence: PMID 12739169 Closed in the default model.

66. MAR05992
   AKG [extracellular] + 3 Na+ [extracellular] => AKG [cytosol] + 3 Na+ [cytosol]
   Genes: SLC13A3
   Evidence: PMID 12739168, 12915942 Closed in the default model.

67. MAR06024
   AKG [cytosol] + propanoate [extracellular] <=> AKG [extracellular] + propanoate [cytosol]
   Genes: SLC16A8 or SLC16A6 or SLC16A7 or SLC16A3 or SLC16A1 or SLC16A4 or SLC16A5
   Evidence: PMID 12739169

68. MAR06029
   (R)-3-hydroxybutanoate [cytosol] + AKG [extracellular] => (R)-3-hydroxybutanoate [extracellular] + AKG [cytosol]
   Genes: SLC16A8 or SLC16A6 or SLC16A7 or SLC16A3 or SLC16A1 or SLC16A4 or SLC16A5
   Evidence: PMID 12739169 Closed in the default model.

69. MAR06025
   acetoacetate [extracellular] + AKG [cytosol] => acetoacetate [cytosol] + AKG [extracellular]
   Genes: SLC16A8 or SLC16A6 or SLC16A7 or SLC16A3 or SLC16A1 or SLC16A4 or SLC16A5
   Evidence: PMID 12739169 Closed in the default model.

70. MAR06046
   acetoacetate [cytosol] + butyrate [extracellular] => acetoacetate [extracellular] + butyrate [cytosol]
   Genes: SLC16A8 or SLC16A6 or SLC16A7 or SLC16A3 or SLC16A1 or SLC16A4 or SLC16A5
   Evidence: PMID 12739169 Closed in the default model.

71. MAR06047
   (R)-3-hydroxybutanoate [cytosol] + acetoacetate [extracellular] => (R)-3-hydroxybutanoate [extracellular] + acetoacetate [cytosol]
   Genes: SLC16A8 or SLC16A6 or SLC16A7 or SLC16A3 or SLC16A1 or SLC16A4 or SLC16A5
   Evidence: PMID 12739169 Closed in the default model.

72. MAR04977
   acetoacetate [cytosol] + H+ [cytosol] => acetoacetate [mitochondria] + H+ [mitochondria]
   Genes: SLC16A1
   Evidence: PMID 12739169, 18305372

73. MAR05426
   acetoacetate [cytosol] + pyruvate [mitochondria] => acetoacetate [mitochondria] + pyruvate [cytosol] Closed in the default model.

74. MAR06018
   L-lactate [cytosol] + pyruvate [extracellular] <=> L-lactate [extracellular] + pyruvate [cytosol]
   Genes: SLC16A8 or SLC16A6 or SLC16A7 or SLC16A3 or SLC16A1 or SLC16A4 or SLC16A5
   Evidence: PMID 12739169

75. MAR05998
   H+ [extracellular] + L-lactate [extracellular] => H+ [cytosol] + L-lactate [cytosol]
   Genes: SLC16A8 or SLC16A6 or SLC16A7 or SLC16A3 or SLC16A1 or SLC16A4 or SLC16A5
   Evidence: PMID 12739169, 18305372 Closed in the default model.

76. MAR06033
   acetate [extracellular] + L-lactate [cytosol] => acetate [cytosol] + L-lactate [extracellular]
   Genes: SLC16A8 or SLC16A6 or SLC16A7 or SLC16A3 or SLC16A1 or SLC16A4 or SLC16A5
   Evidence: PMID 12739169 Closed in the default model.

77. MAR06032
   acetate [cytosol] + propanoate [extracellular] => acetate [extracellular] + propanoate [cytosol]
   Genes: SLC16A8 or SLC16A6 or SLC16A7 or SLC16A3 or SLC16A1 or SLC16A4 or SLC16A5
   Evidence: PMID 12739169 Closed in the default model.

78. MAR06036
   (R)-3-hydroxybutanoate [cytosol] + acetate [extracellular] => (R)-3-hydroxybutanoate [extracellular] + acetate [cytosol]
   Genes: SLC16A8 or SLC16A6 or SLC16A7 or SLC16A3 or SLC16A1 or SLC16A4 or SLC16A5
   Evidence: PMID 12739169 Closed in the default model.

79. MAR06034
   acetate [cytosol] + butyrate [extracellular] => acetate [extracellular] + butyrate [cytosol]
   Genes: SLC16A8 or SLC16A6 or SLC16A7 or SLC16A3 or SLC16A1 or SLC16A4 or SLC16A5
   Evidence: PMID 12739169 Closed in the default model.

80. MAR06019
   butyrate [cytosol] + pyruvate [extracellular] => butyrate [extracellular] + pyruvate [cytosol]
   Genes: SLC16A8 or SLC16A6 or SLC16A7 or SLC16A3 or SLC16A1 or SLC16A4 or SLC16A5
   Evidence: PMID 12739169 Closed in the default model.

81. MAR00155
   butyrate [extracellular] => butyrate [cytosol]
   Genes: SLC27A6 or FABP3 or SLC27A1 or CD36 or SLC27A3 or FABP2 or FABP1 or FABP7 or FABP5 or SLC27A4 or FABP6 or FABP4 or FABP12 or FABP9 Closed in the default model.

82. MAR06039
   butyrate [cytosol] + formate [extracellular] => butyrate [extracellular] + formate [cytosol]
   Genes: SLC16A8 or SLC16A6 or SLC16A7 or SLC16A3 or SLC16A1 or SLC16A4 or SLC16A5
   Evidence: PMID 12739169 Closed in the default model.

83. MAR06012
   2-hydroxybutyrate [cytosol] + butyrate [extracellular] => 2-hydroxybutyrate [extracellular] + butyrate [cytosol]
   Genes: SLC16A8 or SLC16A6 or SLC16A7 or SLC16A3 or SLC16A1 or SLC16A4 or SLC16A5
   Evidence: PMID 12739169 Closed in the default model.

84. MAR06043
   butyrate [cytosol] + propanoate [extracellular] => butyrate [extracellular] + propanoate [cytosol]
   Genes: SLC16A8 or SLC16A6 or SLC16A7 or SLC16A3 or SLC16A1 or SLC16A4 or SLC16A5
   Evidence: PMID 12739169 Closed in the default model.

85. MAR06027
   AKG [cytosol] + butyrate [extracellular] => AKG [extracellular] + butyrate [cytosol]
   Genes: SLC16A8 or SLC16A6 or SLC16A7 or SLC16A3 or SLC16A1 or SLC16A4 or SLC16A5
   Evidence: PMID 12739169 Closed in the default model.

86. MAR06030
   2-hydroxybutyrate [cytosol] + AKG [extracellular] => 2-hydroxybutyrate [extracellular] + AKG [cytosol]
   Genes: SLC16A8 or SLC16A6 or SLC16A7 or SLC16A3 or SLC16A1 or SLC16A4 or SLC16A5
   Evidence: PMID 12739169 Closed in the default model.

87. MAR06026
   AKG [cytosol] + L-lactate [extracellular] => AKG [extracellular] + L-lactate [cytosol]
   Genes: SLC16A8 or SLC16A6 or SLC16A7 or SLC16A3 or SLC16A1 or SLC16A4 or SLC16A5
   Evidence: PMID 12739169 Closed in the default model.

88. Transport of Kynurenic Acid
   AKG [cytosol] + 4-hydroxy-2-quinolinecarboxylic acid [extracellular] <=> 4-hydroxy-2-quinolinecarboxylic acid [cytosol] + AKG [extracellular]
   Genes: SLC22A8 or SLC22A6

89. Transport of 2-Oxoadipate by Alpha-Ketoglutarate Antiport, EC 3.1.1.4
   2-oxoadipate [cytosol] + AKG [extracellular] => AKG [cytosol] + 2-oxoadipate [extracellular] Closed in the default model.

90. MAR06028
   AKG [cytosol] + retinoate [extracellular] => AKG [extracellular] + retinoate [cytosol]
   Genes: SLC16A8 or SLC16A6 or SLC16A7 or SLC16A3 or SLC16A1 or SLC16A4 or SLC16A5
   Evidence: PMID 12739169 Closed in the default model.

91. Transport of Homovanillate by Oat3
   AKG [extracellular] + homovanillate [cytosol] <=> AKG [cytosol] + homovanillate [extracellular]
   Genes: SLC22A8
   Evidence: PMID 11967025, 12679720, 21865262

92. MAR09623
   AKG [cytosol] + dehydroepiandrosterone sulfate [extracellular] => AKG [extracellular] + dehydroepiandrosterone sulfate [cytosol]
   Genes: SLC22A7 or SLC22A11 Closed in the default model.

93. Transport of 3-Hydroxy-Glutarate, Extracellular, Antiport
   AKG [extracellular] + 3-Hydroxy-Glutarate [cytosol] <=> AKG [cytosol] + 3-Hydroxy-Glutarate [extracellular]
   Genes: SLC22A8

94. MAR09624
   AKG [cytosol] + estrone 3-sulfate [extracellular] => AKG [extracellular] + estrone 3-sulfate [cytosol]
   Genes: SLC22A7 or SLC22A11 Closed in the default model.

95. Transport of 2-Hydroxy-Glutarate, Extracellular, Antiport
   AKG [extracellular] + 2-Hydroxy-Glutarate [cytosol] => AKG [cytosol] + 2-Hydroxy-Glutarate [extracellular]
   Genes: SLC22A8 Closed in the default model.

96. MAR04851
   AKG [cytosol] + succinate [mitochondria] <=> AKG [mitochondria] + succinate [cytosol]
   Genes: SLC25A10
   Evidence: PMID 14598172, 17173541, 18406340, 10585886, 4424886, 4441366, 5099217, 8329439

97. MAR04852
   AKG [cytosol] + malate [mitochondria] <=> AKG [mitochondria] + malate [cytosol]
   Genes: SLC25A11
   Evidence: PMID 14598172, 17173541, 18406340, 10585886, 4424886, 4441366, 5099217, 8329439

98. MAR06286
   AKG [mitochondria] + citrate [cytosol] + H+ [cytosol] => AKG [cytosol] + citrate [mitochondria] + H+ [mitochondria]
   Genes: SLC25A1
   Evidence: PMID 14598172

99. MAR06330
   AKG [cytosol] + Pi [mitochondria] => AKG [mitochondria] + Pi [cytosol]
   Genes: SLC25A10
   Evidence: PMID 14598172, 10585886, 4424886, 4441366, 5099217, 8329439

100. MAR06289
   AKG [mitochondria] + H+ [cytosol] + isocitrate [cytosol] => AKG [cytosol] + H+ [mitochondria] + isocitrate [mitochondria]
   Genes: SLC25A1
   Evidence: PMID 14598172

101. MAR00713
   AKG [cytosol] + isocitrate [peroxisome] => AKG [peroxisome] + isocitrate [cytosol]
   Genes: HIF1A
   Evidence: PMID 16919238, 14598172, 18406340, 8132483, 16919238, 17173541

102. MAR07797
   AKG [cytosol] <=> AKG [peroxisome]

103. MAR04972
   citrate [cytosol] + isocitrate [mitochondria] <=> citrate [mitochondria] + isocitrate [cytosol]
   Genes: SLC25A1
   Evidence: PMID 14598172

104. MAR04964
   citrate [mitochondria] + H+ [mitochondria] + malate [cytosol] => citrate [cytosol] + H+ [cytosol] + malate [mitochondria]
   Genes: SLC25A1
   Evidence: PMID 14598172, 18406340, 8132483, 16919238, 17173541

105. MAR04971
   citrate [mitochondria] + PEP [cytosol] <=> citrate [cytosol] + PEP [mitochondria]
   Genes: SLC25A1
   Evidence: PMID 14598172

106. MAR06276
   cis-aconitate [cytosol] + citrate [mitochondria] <=> cis-aconitate [mitochondria] + citrate [cytosol]
   Genes: SLC25A1
   Evidence: PMID 14598172

107. MAR06277
   cis-aconitate [cytosol] + isocitrate [mitochondria] <=> cis-aconitate [mitochondria] + isocitrate [cytosol]
   Genes: SLC25A1
   Evidence: PMID 14598172

108. MAR06298
   cis-aconitate [mitochondria] + PEP [cytosol] <=> cis-aconitate [cytosol] + PEP [mitochondria]
   Genes: SLC25A1
   Evidence: PMID 14598172

109. MAR06293
   AKG [mitochondria] + cis-aconitate [cytosol] + H+ [cytosol] => AKG [cytosol] + cis-aconitate [mitochondria] + H+ [mitochondria]
   Genes: SLC25A1
   Evidence: PMID 14598172

110. Mitochondrial Carrier (Mc) Tcdb:2.A.29.7.2
   AKG [cytosol] + isocitrate [mitochondria] <=> AKG [mitochondria] + isocitrate [cytosol]
   Genes: SLC25A1
   Evidence: PMID 14598172, 16919238, 17173541, 18406340, 8132483

111. Mitochondrial Carrier (Mc) Tcdb:2.A.29.7.2
   AKG [cytosol] + citrate [mitochondria] <=> AKG [mitochondria] + citrate [cytosol]
   Genes: SLC25A1
   Evidence: PMID 14598172, 16919238, 17173541, 18406340, 8132483

112. Mitochondrial Carrier (Mc) Tcdb:2.A.29.7.2
   AKG [cytosol] + cis-aconitate [mitochondria] <=> AKG [mitochondria] + cis-aconitate [cytosol]
   Genes: SLC25A1
   Evidence: PMID 14598172, 16919238, 17173541, 18406340, 8132483

113. MAR06294
   cis-aconitate [cytosol] + H+ [cytosol] + succinate [mitochondria] => cis-aconitate [mitochondria] + H+ [mitochondria] + succinate [cytosol]
   Genes: SLC25A1
   Evidence: PMID 14598172

114. Mitochondrial Carrier (Mc) Tcdb:2.A.29.7.2
   cis-aconitate [mitochondria] + succinate [cytosol] <=> cis-aconitate [cytosol] + succinate [mitochondria]
   Genes: SLC25A1
   Evidence: PMID 14598172, 16919238, 17173541, 18406340, 8132483

115. MAR06295
   cis-aconitate [cytosol] + H+ [cytosol] + malate [mitochondria] => cis-aconitate [mitochondria] + H+ [mitochondria] + malate [cytosol]
   Genes: SLC25A1
   Evidence: PMID 14598172

116. Mitochondrial Carrier (Mc) Tcdb:2.A.29.7.2
   cis-aconitate [mitochondria] + malate [cytosol] <=> cis-aconitate [cytosol] + malate [mitochondria]
   Genes: SLC25A1
   Evidence: PMID 14598172, 16919238, 17173541, 18406340, 8132483

117. MAR06296
   cis-aconitate [cytosol] + H+ [cytosol] + oxalate [mitochondria] => cis-aconitate [mitochondria] + H+ [mitochondria] + oxalate [cytosol]
   Genes: SLC25A1
   Evidence: PMID 14598172

118. Mitochondrial Carrier (Mc) Tcdb:2.A.29.7.2
   cis-aconitate [mitochondria] + oxalate [cytosol] <=> cis-aconitate [cytosol] + oxalate [mitochondria]
   Genes: SLC25A1
   Evidence: PMID 14598172, 16919238, 17173541, 18406340, 8132483

119. Transport of Cis-Aconitate, Extracellular
   cis-aconitate [cytosol] + 3 Na+ [cytosol] => 3 Na+ [extracellular] + cis-aconitate [extracellular] Closed in the default model.

120. MAR06288
   citrate [cytosol] + H+ [cytosol] + oxalate [mitochondria] => citrate [mitochondria] + H+ [mitochondria] + oxalate [cytosol]
   Genes: SLC25A1
   Evidence: PMID 14598172

121. MAR04957
   citrate [mitochondria] => citrate [cytosol] Closed in the default model.

122. MAR06287
   citrate [cytosol] + H+ [cytosol] + succinate [mitochondria] => citrate [mitochondria] + H+ [mitochondria] + succinate [cytosol]
   Genes: SLC25A1
   Evidence: PMID 14598172

123. Citrate Transport, Mitochondrial, EC 4.2.1.56
   citrate [cytosol] + malate [mitochondria] <=> citrate [mitochondria] + malate [cytosol]
   Genes: SLC25A1
   Evidence: PMID 14598172

124. Mitochondrial Carrier (Mc) Tcdb:2.A.29.7.2
   citrate [cytosol] + succinate [mitochondria] <=> citrate [mitochondria] + succinate [cytosol]
   Genes: SLC25A1
   Evidence: PMID 14598172, 16919238, 17173541, 18406340, 8132483

125. Mitochondrial Carrier (Mc) Tcdb:2.A.29.7.2
   citrate [mitochondria] + oxalate [cytosol] <=> citrate [cytosol] + oxalate [mitochondria]
   Genes: SLC25A1
   Evidence: PMID 14598172, 16919238, 17173541, 18406340, 8132483

126. MAR06292
   H+ [cytosol] + isocitrate [cytosol] + oxalate [mitochondria] => H+ [mitochondria] + isocitrate [mitochondria] + oxalate [cytosol]
   Genes: SLC25A1
   Evidence: PMID 14598172

127. MAR06297
   isocitrate [mitochondria] + PEP [cytosol] <=> isocitrate [cytosol] + PEP [mitochondria]
   Genes: SLC25A1
   Evidence: PMID 14598172

128. MAR06290
   H+ [cytosol] + isocitrate [cytosol] + succinate [mitochondria] => H+ [mitochondria] + isocitrate [mitochondria] + succinate [cytosol]
   Genes: SLC25A1
   Evidence: PMID 14598172

129. Mitochondrial Carrier (Mc) Tcdb:2.A.29.7.2
   isocitrate [mitochondria] + malate [cytosol] <=> isocitrate [cytosol] + malate [mitochondria]
   Genes: SLC25A1
   Evidence: PMID 14598172, 16919238, 17173541, 18406340, 8132483

130. MAR06291
   H+ [cytosol] + isocitrate [cytosol] + malate [mitochondria] => H+ [mitochondria] + isocitrate [mitochondria] + malate [cytosol]
   Genes: SLC25A1
   Evidence: PMID 14598172

131. Mitochondrial Carrier (Mc) Tcdb:2.A.29.7.2
   isocitrate [mitochondria] + succinate [cytosol] <=> isocitrate [cytosol] + succinate [mitochondria]
   Genes: SLC25A1
   Evidence: PMID 14598172, 16919238, 17173541, 18406340, 8132483

132. MAR06986
   isocitrate [cytosol] <=> isocitrate [peroxisome]

133. Mitochondrial Carrier (Mc) Tcdb:2.A.29.7.2
   isocitrate [mitochondria] + oxalate [cytosol] <=> isocitrate [cytosol] + oxalate [mitochondria]
   Genes: SLC25A1
   Evidence: PMID 14598172, 16919238, 17173541, 18406340, 8132483

134. Transport of Isocitrate
   isocitrate [extracellular] <=> isocitrate [cytosol]

135. MAR04854
   fumarate [cytosol] + succinate [mitochondria] <=> fumarate [mitochondria] + succinate [cytosol]
   Genes: SLC25A10
   Evidence: PMID 14598172, 17173541, 18406340, 10585886, 4424886, 4441366, 5099217, 8329439

136. MAR04855
   fumarate [cytosol] + malate [mitochondria] <=> fumarate [mitochondria] + malate [cytosol]
   Genes: SLC25A11
   Evidence: PMID 14598172, 17173541, 18406340, 10585886, 4424886, 4441366, 5099217, 8329439

137. MAR06521
   fumarate [cytosol] + thiosulfate [mitochondria] <=> fumarate [mitochondria] + thiosulfate [cytosol]
   Genes: SLC25A10

138. MAR08741
   fumarate [cytosol] + sulfite [mitochondria] <=> fumarate [mitochondria] + sulfite [cytosol]
   Genes: SLC25A10

139. MAR08742
   fumarate [cytosol] + sulfate [mitochondria] <=> fumarate [mitochondria] + sulfate [cytosol]
   Genes: SLC25A10

140. MAR01913
   2 ATP [cytosol] + 2 H2O [cytosol] + sulfate [cytosol] => 2 ADP [cytosol] + 2 H+ [cytosol] + 2 Pi [cytosol] + sulfate [extracellular]
   Evidence: PMID 15297262 Closed in the default model.

141. MAR01914
   HCO3- [cytosol] + sulfate [extracellular] => HCO3- [extracellular] + sulfate [cytosol]
   Genes: SLC26A3 or SLC26A8 or SLC26A1 or SLC26A7 or SLC26A2 or SLC26A9 or SLC26A11
   Evidence: PMID 12759755 Closed in the default model.

142. MAR06068
   glutathionyl-leukotriene C4 [cytosol] + HCO3- [cytosol] + lithocholate [extracellular] <=> glutathionyl-leukotriene C4 [extracellular] + HCO3- [extracellular] + lithocholate [cytosol]
   Genes: SLCO1A2 and SLCO1B3
   Evidence: PMID 11076394, 11076396, 14579113

143. MAR06074
   glutathionyl-leukotriene C4 [cytosol] + glycolithocholate [extracellular] + HCO3- [cytosol] <=> glutathionyl-leukotriene C4 [extracellular] + glycolithocholate [cytosol] + HCO3- [extracellular]
   Genes: SLCO1A2 and SLCO1B3
   Evidence: PMID 11076394, 11076396, 14579113

144. MAR06142
   20-hydroxy-arachidonate [cytosol] + glutathionyl-leukotriene C4 [extracellular] + HCO3- [extracellular] => 20-hydroxy-arachidonate [extracellular] + glutathionyl-leukotriene C4 [cytosol] + HCO3- [cytosol]
   Genes: SLCO1B1
   Evidence: PMID 14579113, 11076396 Closed in the default model.

145. MAR01898
   glutathionyl-leukotriene C4 [cytosol] + HCO3- [cytosol] + noradrenaline [extracellular] => glutathionyl-leukotriene C4 [extracellular] + HCO3- [extracellular] + noradrenaline [cytosol]
   Genes: SLC7A9 or SLCO1A2 or SLCO1B3
   Evidence: PMID 14579113 Closed in the default model.

146. MAR06070
   HCO3- [cytosol] + lithocholate [extracellular] + S-glutathionyl-ethacrynic acid [cytosol] <=> HCO3- [extracellular] + lithocholate [cytosol] + S-glutathionyl-ethacrynic acid [extracellular]
   Genes: SLCO1A2 and SLCO1B3
   Evidence: PMID 11076394, 11076396, 14579113

147. MAR06073
   HCO3- [cytosol] + S-glutathionyl-ethacrynic acid [cytosol] + taurolithocholate [extracellular] <=> HCO3- [extracellular] + S-glutathionyl-ethacrynic acid [extracellular] + taurolithocholate [cytosol]
   Genes: SLCO1A2 and SLCO1B3
   Evidence: PMID 11076394, 11076396, 14579113

148. MAR06075
   glycolithocholate [extracellular] + HCO3- [cytosol] + S-glutathionyl-2-4-dinitrobenzene [cytosol] <=> glycolithocholate [cytosol] + HCO3- [extracellular] + S-glutathionyl-2-4-dinitrobenzene [extracellular]
   Genes: SLCO1A2 and SLCO1B3
   Evidence: PMID 11076394, 11076396, 14579113

149. MAR06082
   HCO3- [cytosol] + S-glutathionyl-ethacrynic acid [cytosol] + tauroursodeoxycholate [extracellular] <=> HCO3- [extracellular] + S-glutathionyl-ethacrynic acid [extracellular] + tauroursodeoxycholate [cytosol]
   Genes: SLCO1A2 and SLCO1B3
   Evidence: PMID 11076394, 11076396, 14579113

150. MAR06085
   glycoursodeoxycholate [extracellular] + HCO3- [cytosol] + S-glutathionyl-ethacrynic acid [cytosol] <=> glycoursodeoxycholate [cytosol] + HCO3- [extracellular] + S-glutathionyl-ethacrynic acid [extracellular]
   Genes: SLCO1A2 and SLCO1B3
   Evidence: PMID 11076394, 11076396, 14579113

151. MAR06088
   HCO3- [cytosol] + S-glutathionyl-ethacrynic acid [cytosol] + sulfoglycolithocholate [extracellular] <=> HCO3- [extracellular] + S-glutathionyl-ethacrynic acid [extracellular] + sulfoglycolithocholate [cytosol]
   Genes: SLCO1A2 and SLCO1B3
   Evidence: PMID 11076394, 11076396, 14579113

152. MAR06091
   HCO3- [cytosol] + S-glutathionyl-ethacrynic acid [cytosol] + sulfotaurolithocholate [extracellular] <=> HCO3- [extracellular] + S-glutathionyl-ethacrynic acid [extracellular] + sulfotaurolithocholate [cytosol]
   Genes: SLCO1A2 and SLCO1B3
   Evidence: PMID 11076394, 11076396, 14579113

153. MAR06094
   HCO3- [cytosol] + S-glutathionyl-ethacrynic acid [cytosol] + sulfochenodeoxycholate [extracellular] <=> HCO3- [extracellular] + S-glutathionyl-ethacrynic acid [extracellular] + sulfochenodeoxycholate [cytosol]
   Genes: SLCO1A2 and SLCO1B3
   Evidence: PMID 11076394, 11076396, 14579113

154. MAR06122
   HCO3- [cytosol] + prostaglandin E2 [extracellular] + S-glutathionyl-ethacrynic acid [cytosol] <=> HCO3- [extracellular] + prostaglandin E2 [cytosol] + S-glutathionyl-ethacrynic acid [extracellular]
   Genes: SLCO1A2 and SLCO1B3
   Evidence: PMID 14579113, 11076396

155. MAR06135
   dehydroepiandrosterone sulfate [extracellular] + HCO3- [cytosol] + S-glutathionyl-ethacrynic acid [cytosol] <=> dehydroepiandrosterone sulfate [cytosol] + HCO3- [extracellular] + S-glutathionyl-ethacrynic acid [extracellular]
   Genes: SLCO1B1
   Evidence: PMID 14579113, 11076396

156. MAR07951
   dehydroepiandrosterone sulfate [cytosol] => dehydroepiandrosterone sulfate [endoplasmic reticulum] Closed in the default model.

157. Dhea Transport by ABCa11
   ATP [cytosol] + dehydroepiandrosterone sulfate [cytosol] + H2O [cytosol] => ADP [cytosol] + dehydroepiandrosterone sulfate [extracellular] + H+ [cytosol] + Pi [cytosol]
   Genes: ABCC11 Closed in the default model.

158. MAR06133
   dehydroepiandrosterone sulfate [extracellular] + glutathionyl-leukotriene C4 [cytosol] + HCO3- [cytosol] => dehydroepiandrosterone sulfate [cytosol] + glutathionyl-leukotriene C4 [extracellular] + HCO3- [extracellular]
   Genes: SLCO1B1
   Evidence: PMID 14579113, 11076396 Closed in the default model.

159. MAR06143
   20-hydroxy-arachidonate [cytosol] + HCO3- [extracellular] + S-glutathionyl-2-4-dinitrobenzene [extracellular] => 20-hydroxy-arachidonate [extracellular] + HCO3- [cytosol] + S-glutathionyl-2-4-dinitrobenzene [cytosol]
   Genes: SLCO1B1
   Evidence: PMID 14579113, 11076396 Closed in the default model.

160. MAR01878
   HCO3- [cytosol] + taurocholate [extracellular] => HCO3- [extracellular] + taurocholate [cytosol]
   Genes: SLCO1A2 or SLCO4A1 or SLCO1B3 or SLCO1B1 Closed in the default model.

161. MAR06144
   20-hydroxy-arachidonate [cytosol] + HCO3- [extracellular] + S-glutathionyl-ethacrynic acid [extracellular] => 20-hydroxy-arachidonate [extracellular] + HCO3- [cytosol] + S-glutathionyl-ethacrynic acid [cytosol]
   Genes: SLCO1B1
   Evidence: PMID 14579113, 11076396 Closed in the default model.

162. MAR01899
   HCO3- [cytosol] + noradrenaline [extracellular] + S-glutathionyl-2-4-dinitrobenzene [cytosol] => HCO3- [extracellular] + noradrenaline [cytosol] + S-glutathionyl-2-4-dinitrobenzene [extracellular]
   Genes: SLC7A9 or SLCO1A2 or SLCO1B3
   Evidence: PMID 14579113 Closed in the default model.

163. MAR06186
   HCO3- [cytosol] + prostaglandin D2 [extracellular] + S-glutathionyl-ethacrynic acid [cytosol] <=> HCO3- [extracellular] + prostaglandin D2 [cytosol] + S-glutathionyl-ethacrynic acid [extracellular]
   Genes: SLCO1B1
   Evidence: PMID 14579113, 11076396

164. MAR06201
   HCO3- [cytosol] + prostaglandin F2alpha [extracellular] + S-glutathionyl-ethacrynic acid [cytosol] <=> HCO3- [extracellular] + prostaglandin F2alpha [cytosol] + S-glutathionyl-ethacrynic acid [extracellular]
   Genes: SLCO1B1
   Evidence: PMID 14579113, 11076396

165. MAR06222
   GSH [cytosol] + HCO3- [cytosol] + leukotriene B4 [extracellular] <=> GSH [extracellular] + HCO3- [extracellular] + leukotriene B4 [cytosol]
   Genes: SLCO2A1
   Evidence: PMID 11076394, 11076396, 14579113